1809.26 (emmamglass/ProbioticsAndWomensHealth), a genome-scale metabolic model of Mycobacterium ulcerans: subsystems with one or two reactions
The model file names no subsystems; reactions are grouped by the subsystem or pathway that their identifiers have in BiGG, VMH, KEGG or MetaCyc, so a group may be only a fragment of its pathway.
Gene identifiers with a prefix, such as dex:HWD60_13890, appear to be sequence matches in KEGG and can belong to other species.

unsaturated, even numbered fatty acid beta-oxidation
1. Atech2, EC 4.2.1.119, 4.2.1.17, 4.2.1.55
   3-Hydroxybutanoyl-CoA <=> H2O + Crotonyl-CoA  (cytosol)
   Genes: dex:HWD60_13890 or mul:MUL_0756 or sdf:ACG33_12435 or mul:MUL_4076 or mul:MUL_4708 or mul:MUL_0210 or mul:MUL_1899 or mul:MUL_4113 or mul:MUL_0754 or mmae:MMARE11_04330 or mul:MUL_0236 or mmi:MMAR_2863 or mul:MUL_0359 or mcht:MCHIJ_42380 or mmi:MMAR_4758 or mmae:MMARE11_22000 or mul:MUL_1114 or fal:FRAAL4766 or mmi:MMAR_5329 or mli:MULP_05221 or mhas:MHAS_00736 or mli:MULP_04986 or mli:MULP_04610 or mmae:MMARE11_50640 or mul:MUL_0985 or mmae:MMARE11_47820 or mul:MUL_1414 or stri:C7M71_000520 or mli:MULP_04184 or mul:MUL_3313 or mul:MUL_0713

superpathway of cytosolic glycolysis (plants), pyruvate dehydrogenase and TCA cycle
1. 2-Oxoglutarate dehydrogenase complex, EC 1.2.1.M9, 1.2.4.2, 1.8.1.4
   2-Oxoglutarate + NAD + CoA <=> CO2 + Succinyl-CoA + NADH  (cytosol)
   Genes: mul:MUL_3575 or bsd:BLASA_3982 or mli:MULP_00791 or sace:GIY23_15780 or nio:NITINOP_2493

Phenylpropanoid biosynthesis
1. Beta-D-Glucosyl-2-Coumarinate Glucohydrolase, EC 3.2.1.21
   beta-D-Glucosyl-2-coumarinate + H2O <=> beta-D-Glucose + 2-Coumarinate  (cytosol)
   Genes: mul:MUL_1080 or mmi:MMAR_0430 or psei:GCE65_08370 or mfol:DXT68_14260
2. S-Adenosyl-L-Methionine:Caffeoyl-Coa 3-O-Methyltransferase, EC 2.1.1.104
   5-Hydroxyferuloyl-CoA + S-Adenosyl-L-methionine <=> Sinapoyl-CoA + S-Adenosyl-homocysteine + H+  (cytosol)
   Genes: pjd:Pjdr2_2093 or opr:Ocepr_0065

Aminoacyl-tRNA biosynthesis
1. Glu-Trna(Gln):L-Glutamine Amido-Ligase(Adp-Forming), EC 6.3.5.7
   Glu-tRNA(Gln) + H2O + ATP + L-Glutamine <=> Gln-tRNA(Gln) + ADP + Phosphate + L-Glutamate + H+  (cytosol)
   Genes: mul:MUL_1941 or mul:MUL_1938 or mul:MUL_1939 or era:ERE_19120
2. Asp-tRNA(Asn):L-glutamine amido-ligase (ADP-forming), EC 6.3.5.6
   Asn-tRNA(Asn) + ADP + Phosphate + L-Glutamate + 2 H+ <=> Asp-tRNA(Asn) + H2O + ATP + L-Glutamine  (cytosol)
   Genes: mul:MUL_1941 or mul:MUL_1938 or mul:MUL_1939 or era:ERE_19120

L-lysine degradation VI
1. L-Lysine:2-oxoglutarate 6-aminotransferase, EC 2.6.1.36
   L-Lysine + 2-Oxoglutarate <=> 2-Aminoadipate 6-semialdehyde + L-Glutamate  (cytosol)
   Genes: mli:MULP_01403

pyruvate fermentation to acetate and lactate I
1. Pyruvate Dehydrogenase, EC 1.2.1.-, 1.2.1.M10, 1.2.4.1
   NAD + CoA + Pyruvate <=> NADH + CO2 + Acetyl-CoA  (cytosol)
   Genes: mul:MUL_3912 or dor:Desor_4331 or apra:G3A50_15575 or mul:MUL_3774 or mul:MUL_3773 or mli:MULP_00791 or mmi:MMAR_3844 or mmi:MMAR_3842 or mtu:Rv0843 or sace:GIY23_15780 or mmi:MMAR_3334 or nio:NITINOP_2493 or mbo:BQ2027_MB0866

Metabolism of xenobiotics by cytochrome P450
1. Trichloroethanol:NAD+ oxidoreductase, EC 1.1.1.1
   Chloral hydrate + NADH + H+ <=> Trichloroethanol + H2O + NAD  (cytosol)
   Genes: mdx:BTO20_12475 or lbj:LBJ_2359 or mmi:MMAR_0405 or gpo:GPOL_c28920 or efa:EF0111 or mul:MUL_0470 or mul:MUL_0495 or bts:Btus_1061 or mmi:MMAR_2782 or mul:MUL_3015 or rpb:RPB_1148 or aswu:HUW51_13725

Naphthalene degradation
1. Alcohol:Nad+ Oxidoreductase, EC 1.1.1.1
   (2-Naphthyl)methanol + NAD <=> 2-Naphthaldehyde + NADH + H+  (cytosol)
   Genes: mdx:BTO20_12475 or lbj:LBJ_2359 or mmi:MMAR_0405 or gpo:GPOL_c28920 or efa:EF0111 or mul:MUL_0470 or mul:MUL_0495 or bts:Btus_1061 or mmi:MMAR_2782 or mul:MUL_3976 or mul:MUL_3015 or rpb:RPB_1148 or aswu:HUW51_13725
2. 1-Hydroxymethylnaphthalene:Nad+ Oxidoreductase, EC 1.1.1.1
   1-Naphthalenemethanol + NAD <=> 1-Naphthaldehyde + NADH + H+  (cytosol)
   Genes: mdx:BTO20_12475 or lbj:LBJ_2359 or mmi:MMAR_0405 or gpo:GPOL_c28920 or efa:EF0111 or mul:MUL_0470 or mul:MUL_0495 or bts:Btus_1061 or mmi:MMAR_2782 or mul:MUL_3976 or mul:MUL_3015 or rpb:RPB_1148 or aswu:HUW51_13725

enterobacterial common antigen biosynthesis
1. Udp-N-Acetyl-D-Glucosamine:Undecaprenyl-Phosphate N-Acetyl-D-Glucosamine Phosphotransferase, EC 2.7.8.33
   UDP-N-acetylglucosamine + Undecaprenylphosphate <=> Undecaprenyl diphospho N-acetyl-glucosamine + UMP  (cytosol)
   Genes: gur:Gura_3046 or mul:MUL_3962

Bisphenol degradation
1. 4-Hydroxyacetophenone Monooxygenase, EC 1.14.13.84
   4'-Hydroxyacetophenone + NADPH + O2 => 4-Hydroxyphenylacetate + H2O + NADP  (cytosol)
   Genes: mli:MULP_02355 or mmi:MMAR_2789 or mmae:MMARE11_27110 or mmi:MMAR_2622
2. 2,4'-dihydroxyacetophenone oxidoreductase (C-C-bond-cleaving), EC 1.13.11.41
   Resacetophenone + O2 => Formate + 2 H+ + 4-Hydroxybenzoate  (cytosol)
   Genes: mul:MUL_3157

molybdenum cofactor biosynthesis
1. ATP:molybdopterin adenylyltransferase, EC 2.7.7.75
   Molybdopterin + ATP <=> 5'-O-{[({[(5aR,8R,9aR)-2-amino-4-oxo-6-sulfanyl-7-sulfido-3,5,5a,8,9a,10-hexahydro-4H-pyrano[3,2-g]pteridin-8-yl]methoxy}phosphinato)oxy]phosphinato}adenosine + PPi  (cytosol)
   Genes: pleo:OHA_1_03408 or rpne:NCTC8284_03738 or tmai:FVE67_01510
2. Adenylyl-Molybdopterin:Molybdate Molybdate Transferase (Amp-Forming), EC 2.10.1.1
   Molybdate + 5'-O-{[({[(5aR,8R,9aR)-2-amino-4-oxo-6-sulfanyl-7-sulfido-3,5,5a,8,9a,10-hexahydro-4H-pyrano[3,2-g]pteridin-8-yl]methoxy}phosphinato)oxy]phosphinato}adenosine + H+ <=> Mo-molybdopterin + H2O + AMP  (cytosol)
   Genes: req:REQ_32790 or mul:MUL_1390 or iva:Isova_2221 or aai:AARI_04680 or mul:MUL_4692 or nsl:BOX37_24005 or stha:NCTC11429_03977

cyanate degradation
1. Carbonic acid hydro-lyase, EC 4.2.1.1
   H+ + H2CO3 <=> H2O + CO2  (cytosol)
   Genes: mmi:MMAR_1266 or mmi:MMAR_5088 or mul:MUL_3998 or apm:HIMB5_00004480 or mul:MUL_0666 or azi:AzCIB_0428 or mmi:MMAR_0913 or mrm:A7982_13556

Tropane, piperidine and pyridine alkaloid biosynthesis
1. (E)-cinnamoyl-CoA:(R)-phenyllactate CoA-transferase, EC 2.8.3.17
   (E)-Cinnamoyl-CoA + PLCT <=> (R)-Phenyllactyl-CoA + (E)-Cinnamate + H+  (cytosol)
   Genes: pcol:F1325_16665 or cbl:CLK_2708

N-Glycan biosynthesis
1. GDPmannose:dolichyl-phosphate O-beta-D-mannosyltransferase, EC 2.4.1.83
   GDP-mannose + Dolichyl phosphate + H+ <=> Dolichyl phosphate D-mannose + GDP  (cytosol)
   Genes: mba:Mbar_A1132 or mag:amb1082 or mmi:MMAR_2311 or oai:OLEAN_C32750 or mmi:MMAR_3028 or cmag:CBW24_12625 or mbu:Mbur_1615

flaviolin dimer and mompain biosynthesis
1. flaviolin,NADPH:oxygen oxidoreductase, EC 1.14.21.7
   2 Flaviolin + NADPH + O2 + H+ => 3,8'-Biflaviolin + 2 H2O + NADP  (cytosol)
   Genes: slau:SLA_5576 or srj:SRO_6250
2. flaviolin,NADPH:oxygen oxidoreductase, EC 1.14.21.7
   2 Flaviolin + NADPH + O2 + H+ => 3,3'-Biflaviolin + 2 H2O + NADP  (cytosol)
   Genes: slau:SLA_5576 or srj:SRO_6250

beta-alanine biosynthesis II
1. Propionate--Coa Ligase, EC 6.2.1.1, 6.2.1.17
   ATP + CoA + Propionate => PPi + AMP + H+ + Propionyl-CoA  (cytosol)
   Genes: rch:RUM_09930 or mul:MUL_4241 or tcb:TCARB_0218 or azz:DEW08_02685

Furfural degradation
1. 2-Furoate:CoA ligase (AMP-forming), EC 6.2.1.31
   2-Furoate + ATP + CoA => 2-Furoyl-CoA + PPi + AMP + H+  (cytosol)
   Genes: halu:HUG12_20130

Polyketide sugar unit biosynthesis
1. rxn04290, EC 4.2.1.-
   dTDP-4-oxo-6-deoxy-D-glucose => dTDP 1-ester with (6R)-5,6-dihydro-4-hydroxy-6-methyl-5-oxo-2H-pyran + H2O  (cytosol)
   Genes: ag:ABV49606
2. rxn06929, EC 4.2.1.-, 4.2.1.159
   dTDP-4-oxo-6-deoxy-D-glucose => dTDP-3,4-dioxo-2,6-dideoxy-D-glucose + H2O  (cytosol)
   Genes: ag:ABV49606

Ethylbenzene degradation
1. R05506, EC 2.3.1.-, 2.3.1.16
   Benzoyl acetyl-CoA + CoA <=> Acetyl-CoA + Benzoyl-CoA  (cytosol)
   Genes: mmi:MMAR_4788 or mul:MUL_2143 or mul:MUL_4955 or mul:MUL_0971 or mul:MUL_2563

Biosynthesis of siderophore group nonribosomal peptides
1. (2S,3S)-2,3-dihydro-2,3-dihydroxybenzoate:NAD+ oxidoreductase, EC 1.3.1.28
   2,3-Dihydroxy-2,3-dihydrobenzoate + NAD => 2,3-Dihydroxybenzoate + NADH + H+  (cytosol)
   Genes: kal:KALB_4807 or sen:SACE_3855
2. Isochorismate Pyruvate-Lyase (Salicylate-Forming), EC 4.2.99.21
   Isochorismate => SALC + Pyruvate  (cytosol)
   Genes: amr:AM1_2333 or mul:MUL_3648

Puromycin biosynthesis
1. R05677
   N-Acetylpuromycin + H2O <=> Puromycin + Acetate  (cytosol)
   Genes: ag:CAA63158
2. rxn03942, EC 2.3.-.-
   N6,N6,O-Trimethylpuromycin-5'-phosphate + Acetyl-CoA => N-Acetyl-N6,N6,O-tridemethylpuromycin-5'-phosphate + CoA + H+  (cytosol)
   Genes: ag:AAA64928

lactose degradation II
1. 3-Ketolactose Hydrolase, EC 3.2.1.23
   3-Ketolactose + H2O <=> 3-Keto-beta-D-galactose + beta-D-Glucose  (cytosol)
   Genes: alus:STSP2_02529 or mdu:MDUV_51600 or jag:GJA_582

Clavulanic acid biosynthesis
1. clavulanate:NADP+ oxidoreductase
   Clavulanate-9-aldehyde + NADPH + H+ <=> Clavulanate + NADP  (cytosol)
   Genes: svi:Svir_33490

Atrazine degradation
1. 4-(Ethylamino)-2-Hydroxy-6-(Isopropylamino)-1,3,5-Triazine Ethylaminohydrolase, EC 3.5.4.43, 3.5.99.3
   Hydroxyatrazine + H2O + H+ <=> N-Isopropylammelide + Ethylamine  (cytosol)
   Genes: lit:FPZ52_15265
2. 4-(Ethylamino)-2-Hydroxy-6-(Isopropylamino)-1,3,5-Triazine Ethylaminohydrolase, EC 3.5.99.3
   2-Chloro-4-hydroxy-6-amino-1,3,5-triazine + H2O <=> Ammelide + H+ + Cl-  (cytosol)
   Genes: lit:FPZ52_15265

bile acid 7alpha-dehydroxylation
1. 7alpha,12alpha-dihydroxy-3-oxochol-4-enoate hydro-lyase, EC 4.2.1.106
   7alpha,12alpha-Dihydroxy-3-oxochol-4-enoate => 12alpha-Hydroxy-3-oxochola-4,6-dienoate + H2O  (cytosol)
   Genes: ag:AAC45413

superpathway of seleno-compound metabolism
1. O3-Acetyl-L-serine acetate-lyase (adding hydrogen sulfide), EC 2.5.1.47
   O-Acetyl-L-serine + Selenide <=> Acetate + Selenocysteine  (cytosol)
   Genes: nfa:PNF1_240 or pfla:Pflav_073950 or mul:MUL_4259 or mmi:MMAR_3645

Phosphonate and phosphinate metabolism
1. Phosphonoacetate phosphonohydrolase, EC 3.11.1.2
   Fosfonet + H2O => Phosphate + Acetate + H+  (cytosol)
   Genes: muh:HYN43_024620
2. N-acetyldemethylphosphinothricin:L-alanine:L-alanine ligase(AMP-forming)
   N-Adpt + H2O + 3 ATP + 2 L-Alanine <=> N-Acetyldemethylphosphinothricin tripeptide + 3 PPi + 3 AMP + 6 H+  (cytosol)
   Genes: ag:CAJ14039

Novobiocin biosynthesis
1. rxn07152
   2-Pyrroline-2-carboxyl-[pcp] <=> Pyrrole-2-carboxyl-[pcp] + 2 H+  (cytosol)
   Genes: ag:AAG29787

4-hydroxyphenylacetate degradation
1. 4-Hydroxy-2-Oxo-Heptandioate Succinate Semialdehyde-Lyase (Pyruvate-Forming), EC 4.1.2.-, 4.1.2.52
   4-Hydroxy-2-ketopimelate <=> Pyruvate + 4-Oxobutanoate  (cytosol)
   Genes: mul:MUL_1051

acetyl-CoA fermentation to butanoate II
1. (S)-3-Hydroxybutanoyl-CoA:NADP+ oxidoreductase, EC 1.1.1.157, 1.1.1.36
   3-Hydroxybutanoyl-CoA + NADP <=> NADPH + H+ + Acetoacetyl-CoA  (cytosol)
   Genes: mul:MUL_4537 or mul:MUL_2558

methanol oxidation to carbon dioxide
1. S-(Hydroxymethyl)Mycothiol:Nad+ Oxidoreductase, EC 1.1.1.306
   (1S,2R,3R,4S,5S,6R)-2,3,4,5,6-pentahydroxycyclohexyl 2-{[N-acetyl-S-(hydroxymethyl)-L-cysteinyl]amino}-2-deoxy-alpha-D-glucopyranoside + NAD <=> S-Formylmycothiol + NADH + H+  (cytosol)
   Genes: bfa:Bfae_21860 or mul:MUL_1292

Butirosin and neomycin biosynthesis
1. FMNH2:NAD+ oxidoreductase, EC 1.5.1.-, 1.5.1.29, 1.5.1.39
   NAD + FMNH2 <=> NADH + FMN + H+  (cytosol)
   Genes: lde:LDBND_1905 or erz:ER308_20105
2. FMN reductase, EC 1.5.1.-, 1.5.1.29, 1.5.1.38
   NADPH + FMN + H+ <=> NADP + FMNH2  (cytosol)
   Genes: aqt:FN924_07435 or erz:ER308_20105

Lipoic acid metabolism
1. octanoyl-[acp]:protein N6-octanoyltransferase, EC 2.3.1.181
   Apoprotein + Octanoyl-ACP <=> Protein N6-(octanoyl)lysine + H+ + ACP  (cytosol)
   Genes: mul:MUL_1344

Biosynthesis of type II polyketide backbone
1. R09259
   3,5,7,9,11,13,15-Heptaoxo-hexadecanoyl-[acp] <=> 7,9,12-Octaketide intermediate 1  (cytosol)
   Genes: mau:Micau_4017

phenazine-1-carboxylate biosynthesis
1. (2S)-2-Amino-4-Deoxychorismate:L-Glutamate Aminotransferase, EC 2.6.1.86
   L-Glutamine + Chorismate <=> 2-amino-2-deoxyisochorismic acid + L-Glutamate  (cytosol)
   Genes: mste:MSTE_00260

glycine betaine biosynthesis IV (from glycine)
1. S-adenosyl-L-methionine:N,N-dimethylglycine N-methyltransferase, EC 2.1.1.-, 2.1.1.157, 2.1.1.161
   S-Adenosyl-homocysteine + H+ + BET => Dimethylglycine + S-Adenosyl-L-methionine  (cytosol)
   Genes: synr:KR49_11735

citrate lyase activation
1. Atp:3'-Dephospho-Coa 5-Triphosphoribosyltransferase, EC 2.4.2.52, 2.7.8.25
   ATP + Dephospho-CoA <=> 2'-(5''-triphosphoribosyl)-3'-dephospho-CoA + Adenine  (cytosol)
   Genes: auh:AWM75_07060

iron reduction and absorption
1. RXN-9458.ce
   2 Fe2+ [extracellular] <=> 2 Fe2+ [cytosol]

anaerobic aromatic compound degradation (Thauera aromatica)
1. phenylacetyl-CoA dehydrogenase, EC 1.17.5.1
   H2O + Phenylacetyl-CoA + 2 Ubiquinone-8 => 2 Ubiquinol-8 + Phenylglyoxylyl-CoA  (cytosol)

capsaicin biosynthesis
1. rxn41088_c
   9 NADPH + 8 H+ + Isobutyryl-CoA + 2 Malonyl-acyl-carrierprotein- <=> (E)-8-methyl-6-nonenoate + 5 H2O + 9 NADP + CoA + 2 ACP  (cytosol)
2. RXN-8926
   3 H2O + H+ + Isobutyryl-CoA + 2 Malonyl-acyl-carrierprotein- <=> 4 O2 + CoA + 2 ACP + (E)-8-methyl-6-nonenoate  (cytosol)

superpathway of phospholipid biosynthesis I (bacteria)
1. Acyl-Coa:Sn-Glycerol-3-Phosphate 1-O-Acyltransferase, EC 2.3.1.15
   Glycerol-3-phosphate + strcoa <=> CoA + 1-octadecanoyl-sn-glycerol 3-phosphate  (cytosol)

1,3-propanediol biosynthesis (engineered)
1. D-glucose transport in via proton symport
   D-Glucose [extracellular] + H+ [extracellular] <=> D-Glucose [cytosol] + H+ [cytosol]